Path2Models BMID000000140709: Glycine, serine and threonine metabolism
Organism: Ochrobactrum anthropi (strain ATCC 49188 / DSM 6882 / NCTC 12168)
45 reactions and 82 genes.
The model assigns no subsystems; reactions are grouped by the KEGG pathway of their KEGG reaction, so a group may be only a fragment of its pathway. Arrows are two-way because the pipeline did not curate directions.

- H2O + ectoine zwitterion <=> N(4)-acetyl-L-2,4-diaminobutyric acid zwitterion in the intracellular. Ectoine hydro-lyase (EC 4.2.1.108), encoded by Oant_2796 or MetaCyc_GJIT_2847_MONOMER.
- H(+) + CoA + N(4)-acetyl-L-2,4-diaminobutyric acid zwitterion <=> acetyl-CoA(4-) + L-2,4-diazaniumylbutyrate in the intracellular. L-2,4-diaminobutyrate acetyltransferase (EC 2.3.1.178), no gene assigned.
- H2O + N-alpha-Acetyl-L-2,4-diaminobutyrate <=> acetate + L-2,4-diazaniumylbutyrate in the intracellular. N2-acetyl-L-2,4-diaminobutanoate amidohydrolase (EC 3.5.1.-), encoded by Oant_3466.
- 2-oxoglutarate + L-2,4-diazaniumylbutyrate <=> L-aspartate 4-semialdehyde + L-glutamate in the intracellular. L-2,4-diaminobutyrate:2-oxoglutarate 4-aminotransferase (EC 2.6.1.-, 2.6.1.76), encoded by Oant_3472 or MetaCyc_GJIT_4568_MONOMER.
- H(+) + 4-phosphonato-L-aspartic acid(2-) + NADPH <=> L-aspartate 4-semialdehyde + NADP(+) + phosphate in the intracellular. L-Aspartate-4-semialdehyde:NADP+ oxidoreductase (phosphorylating) (EC 1.2.1.11), encoded by Oant_3290 or MetaCyc_GJIT_3350_MONOMER.
- H(+) + NADH(2-) + L-aspartate 4-semialdehyde <=> L-homoserine zwitterion + NAD(+) in the intracellular. L-Homoserine:NAD+ oxidoreductase (EC 1.1.1.3), encoded by Oant_1917.
- H(+) + O-phosphonato-L-homoserine(2-) + ADP <=> ATP + L-homoserine zwitterion in the intracellular. ATP:L-homoserine O-phosphotransferase (EC 2.7.1.39), encoded by Oant_0590 or MetaCyc_GJIT_596_MONOMER.
- H(+) + L-aspartate 4-semialdehyde + NADPH <=> L-homoserine zwitterion + NADP(+) in the intracellular. L-homoserine:NADP+ oxidoreductase (EC 1.1.1.3), encoded by Oant_1917 or MetaCyc_GJIT_1413_MONOMER or MetaCyc_GJIT_1950_MONOMER.
- H2O + betaine aldehyde + NADP(+) <=> 2 H(+) + betaine + NADPH in the intracellular. p-Cumic alcohol:NADP+ oxidoreductase (EC 1.2.1.8), encoded by Oant_2710.
- H2O + betaine aldehyde + NAD(+) <=> 2 H(+) + NADH(2-) + betaine in the intracellular. p-cumic alcohol:NAD+ oxidoreductase (EC 1.2.1.3, 1.2.1.8), encoded by Oant_2710 or MetaCyc_GJIT_2760_MONOMER.
- homocysteine zwitterion + betaine <=> N,N-dimethylglycine zwitterion + L-methionine zwitterion in the intracellular. Trimethylaminoacetate:L-homosysteine S-methyltransferase (EC 2.1.1.5), encoded by Oant_0197.
- H(+) + NADH(2-) + 3-phospho-hydroxypyruvate <=> 3-phospho-D-glycerate + NAD(+) in the intracellular. 3-Phospho-D-glycerate:NAD+ 2-oxidoreductase (EC 1.1.1.95), encoded by Oant_1229 or Oant_3104 or MetaCyc_GJIT_3157_MONOMER or MetaCyc_GJIT_1245_MONOMER.
- 3-phospho-D-glycerate <=> 2-phospho-D-glycerate in the intracellular. 2-Phospho-D-glycerate 2,3-phosphomutase (EC 5.4.2.1, 5.4.2.4), encoded by Oant_0536 or Oant_1329 or MetaCyc_GJIT_542_MONOMER or MetaCyc_GJIT_787_MONOMER or MetaCyc_GJIT_1355_MONOMER.
- H(+) + 2-phospho-D-glycerate + ADP <=> D-glycerate + ATP in the intracellular. ATP:(R)-glycerate 2-phosphotransferase (EC 2.7.1.165, 2.7.1.31), encoded by MetaCyc_GJIT_467_MONOMER.
- H(+) + NADH(2-) + 3-hydroxypyruvate <=> D-glycerate + NAD(+) in the intracellular. D-Glycerate:NAD+ 2-oxidoreductase (EC 1.1.1.26, 1.1.1.29, 1.1.1.79, 1.1.1.81), encoded by Oant_0010 or Oant_0461 or Oant_4836 or Oant_0734.
- H(+) + 3-hydroxypyruvate + NADPH <=> D-glycerate + NADP(+) in the intracellular. D-Glycerate:NADP+ 2-oxidoreductase (EC 1.1.1.79, 1.1.1.81, 1.1.1.92), encoded by Oant_0010 or Oant_0461 or Oant_4836 or Oant_0734 or MetaCyc_GJIT_4666_MONOMER or MetaCyc_GJIT_467_MONOMER.
- H(+) + 3-phospho-D-glycerate + ADP <=> D-glycerate + ATP in the intracellular. ATP:(R)-glycerate 3-phosphotransferase (EC 2.7.1.31), encoded by MetaCyc_GJIT_467_MONOMER.
- H(+) + betaine aldehyde + NADPH <=> NADP(+) + choline in the intracellular. R08558 (EC 1.1.1.-, 1.1.1.1), encoded by Oant_2709.
- choline + an oxidized electron acceptor <=> AH2 + betaine aldehyde in the intracellular. choline:acceptor 1-oxidoreductase (EC 1.1.99.1), encoded by Oant_2709 or MetaCyc_GJIT_2759_MONOMER or MetaCyc_GJIT_884_MONOMER.
- H(+) + NADH(2-) + betaine aldehyde <=> NAD(+) + choline in the intracellular. R08557 (EC 1.1.1.-, 1.1.1.1, 1.1.99.1), encoded by Oant_2709 or MetaCyc_GJIT_2759_MONOMER.
- H(+) + NADH(2-) + lipoylprotein <=> dihydrolipoylprotein + NAD(+) in the intracellular. dihydrolipoylprotein:NAD+ oxidoreductase (EC 1.8.1.4), encoded by Oant_0938 or Oant_2063 or Oant_3554.
- NH4(+) + dihydrolipoylprotein + (6R)-5,10-methylenetetrahydrofolate <=> (6S)-5,6,7,8-tetrahydrofolate + S(8)-aminomethyldihydrolipoylprotein in the intracellular. S-aminomethyldihydrolipoylprotein:(6S)-tetrahydrofolate aminomethyltransferase (ammonia-forming) (EC 2.1.2.10), encoded by Oant_3864 or Oant_2530.
- CO(2) + S(8)-aminomethyldihydrolipoylprotein <=> glycine + lipoylprotein in the intracellular. glycine:lipoylprotein oxidoreductase (decarboxylating and acceptor-aminomethylating) (EC 1.4.4.2), encoded by Oant_3862.
- glycine + acetaldehyde <=> L-allothreonine zwitterion in the intracellular. L-Allothreonine acetaldehyde-lyase (EC 4.1.2.48, 4.1.2.49, 4.1.2.5), encoded by Oant_4278.
- H2O + sarcosine + dioxygen <=> hydrogen peroxide + glycine + formaldehyde in the intracellular. sarcosine:oxygen oxidoreductase (demethylating) (EC 1.5.3.1), encoded by Oant_0301 or Oant_0302 or Oant_0303 or Oant_0304 or Oant_4434 or MetaCyc_GJIT_304_MONOMER or MetaCyc_GJIT_305_MONOMER or MetaCyc_GJIT_306_MONOMER or MetaCyc_GJIT_307_MONOMER.
- H2O + Electron-transferring flavoprotein + sarcosine <=> a reduced electron-transfer flavoprotein + glycine + formaldehyde in the intracellular. sarcosine:electron-transfer flavoprotein oxidoreductase (demethylating) (EC 1.5.8.3), encoded by Oant_0301 or Oant_0302 or Oant_0303 or Oant_0304 or Oant_4434.
- (6R)-5,10-methylenetetrahydrofolate + H2O + glycine <=> L-serine + (6S)-5,6,7,8-tetrahydrofolate in the intracellular. 5,10-Methylenetetrahydrofolate:glycine hydroxymethyltransferase (EC 2.1.2.1), encoded by Oant_2530 or Oant_3864 or MetaCyc_GJIT_2577_MONOMER.
- H2O + O-phospho-L-serine <=> L-serine + phosphate in the intracellular. O-phospho-L-serine phosphohydrolase (EC 3.1.3.2, 3.1.3.26, 3.1.3.3, 3.1.3.8), encoded by Oant_1800 or MetaCyc_GJIT_1830_MONOMER.
- NH4(+) + pyruvate <=> L-serine in the intracellular. L-serine ammonia-lyase (EC 4.2.1.13, 4.3.1.15, 4.3.1.17, 4.3.1.19), encoded by Oant_2016 or Oant_1807 or Oant_2138 or Oant_3469 or MetaCyc_GJIT_2052_MONOMER.
- H(+) + CMP + 3-sn-phosphatidyl-L-serine <=> a CDP-diacylglycerol + L-serine in the intracellular. CDP-diacylglycerol:L-serine 3-phosphatidyltransferase (EC 2.7.8.8), encoded by Oant_0557 or MetaCyc_GJIT_563_MONOMER.
- H2O + D-glyceraldehyde 3-phosphate + L-tryptophan zwitterion <=> L-serine + (1S,2R)-1-C-(indol-3-yl)glycerol 3-phosphate(2-) in the intracellular. L-serine hydro-lyase [adding 1-C-(indol-3-yl)glycerol 3-phosphate; L-tryptophan and glyceraldehyde-3-phosphate-forming] (EC 4.2.1.20), encoded by Oant_0810 or Oant_0812 or MetaCyc_GJIT_817_MONOMER or MetaCyc_GJIT_819_MONOMER.
- L-serine + glyoxylate <=> glycine + 3-hydroxypyruvate in the intracellular. L-Serine:glyoxylate aminotransferase (EC 2.6.1.45), encoded by Oant_2530.
- glycine + acetaldehyde <=> L-threonine zwitterion in the intracellular. L-threonine acetaldehyde-lyase (glycine-forming) (EC 4.1.2.48, 4.1.2.5), encoded by Oant_4278 or MetaCyc_GJIT_4350_MONOMER.
- NH4(+) + 2-oxobutanoate <=> L-threonine zwitterion in the intracellular. L-threonine ammonia-lyase (2-oxobutanoate-forming) (EC 4.3.1.19), encoded by Oant_1807 or Oant_2138 or Oant_3469 or MetaCyc_GJIT_3529_MONOMER or MetaCyc_GJIT_2176_MONOMER.
- O-phosphonato-L-homoserine(2-) + H2O <=> L-threonine zwitterion + phosphate in the intracellular. O-phospho-L-homoserine phosphate-lyase (adding water;L-threonine-forming) (EC 4.2.3.1, 4.2.99.2), encoded by Oant_0599 or Oant_0665 or MetaCyc_GJIT_605_MONOMER or MetaCyc_GJIT_671_MONOMER.
- 2 H(+) + NADH(2-) + L-2-amino-3-oxobutanoate <=> L-threonine zwitterion + NAD(+) in the intracellular. L-threonine:NAD+ oxidoreductase (EC 1.1.1.103), encoded by MetaCyc_GJIT_4160_MONOMER.
- H2O + L-aspartate 4-semialdehyde + NAD(+) <=> H(+) + H(+) + NADH(2-) + L-aspartate(1-) in the intracellular. L-Aspartate-4-semialdehyde:NAD+ oxidoreductase (EC 1.2.1.-), encoded by Oant_3471.
- ATP + L-aspartate(1-) <=> 4-phosphonato-L-aspartic acid(2-) + ADP in the intracellular. ATP:L-aspartate 4-phosphotransferase (EC 2.7.2.4), encoded by Oant_1034 or MetaCyc_GJIT_1043_MONOMER.
- H(+) + glycine + succinyl-CoA(5-) <=> CoA + CO(2) + 5-aminolevulinate in the intracellular. succinyl-CoA:glycine C-succinyltransferase (decarboxylating) (EC 2.3.1.37), encoded by Oant_0412.
- H2O + L-cystathionine dizwitterion <=> homocysteine zwitterion + L-serine in the intracellular. L-serine hydro-lyase (adding homocysteine; L-cystathionine-forming) (EC 4.2.1.22), encoded by MetaCyc_GJIT_1023_MONOMER or MetaCyc_GJIT_2178_MONOMER.
- 2-oxoglutarate + O-phospho-L-serine <=> 3-phospho-hydroxypyruvate + L-glutamate in the intracellular. 3-Phosphoserine:2-oxoglutarate aminotransferase (EC 2.6.1.52), encoded by Oant_1228 or MetaCyc_GJIT_1244_MONOMER.
- H2O + ectoine zwitterion <=> N-alpha-Acetyl-L-2,4-diaminobutyrate in the intracellular. R09800 (EC 4.2.1.108), encoded by Oant_3467.
- H2O + creatine zwitterion <=> urea + sarcosine in the intracellular. Creatine amidinohydrolase (EC 3.5.3.3), encoded by MetaCyc_GJIT_1663_MONOMER.
- H2O + L-cystathionine dizwitterion <=> NH4(+) + 2-oxobutanoate + L-cysteine zwitterion in the intracellular. L-cystathionine cysteine-lyase (deaminating; 2-oxobutanoate-forming) (EC 4.4.1.1), encoded by MetaCyc_GJIT_404_MONOMER.
- NH4(+) + hydrogen peroxide + methylglyoxal <=> ammonioacetone + H2O + dioxygen in the intracellular. aminoacetone:oxygen oxidoreductase(deaminating) (EC 1.4.3.21, 1.4.3.4), no gene assigned.

Genes: Oant_0536, Oant_1329, MetaCyc_GJIT_542_MONOMER, MetaCyc_GJIT_787_MONOMER, MetaCyc_GJIT_1355_MONOMER, Oant_2796, MetaCyc_GJIT_2847_MONOMER, Oant_2709, MetaCyc_GJIT_2759_MONOMER, MetaCyc_GJIT_884_MONOMER, Oant_2710, MetaCyc_GJIT_2760_MONOMER, Oant_1229, Oant_3104, MetaCyc_GJIT_3157_MONOMER, MetaCyc_GJIT_1245_MONOMER, Oant_4278, Oant_1034, MetaCyc_GJIT_1043_MONOMER, Oant_1228, MetaCyc_GJIT_1244_MONOMER, Oant_0301, Oant_0302, Oant_0303, Oant_0304, Oant_4434, MetaCyc_GJIT_304_MONOMER, MetaCyc_GJIT_305_MONOMER, MetaCyc_GJIT_306_MONOMER, MetaCyc_GJIT_307_MONOMER, Oant_1800, MetaCyc_GJIT_1830_MONOMER, Oant_2530, Oant_3864, MetaCyc_GJIT_2577_MONOMER, Oant_1807, Oant_2138, Oant_3469, MetaCyc_GJIT_3529_MONOMER, MetaCyc_GJIT_2176_MONOMER, MetaCyc_GJIT_4350_MONOMER, Oant_0599, Oant_0665, MetaCyc_GJIT_605_MONOMER, MetaCyc_GJIT_671_MONOMER, Oant_3290, MetaCyc_GJIT_3350_MONOMER, Oant_2016, MetaCyc_GJIT_2052_MONOMER, Oant_0590, MetaCyc_GJIT_596_MONOMER, Oant_3862, Oant_0412, Oant_1917, MetaCyc_GJIT_1413_MONOMER, MetaCyc_GJIT_1950_MONOMER, Oant_0010, Oant_0461, Oant_4836, Oant_0734, MetaCyc_GJIT_4666_MONOMER, MetaCyc_GJIT_467_MONOMER, Oant_0938, Oant_2063, Oant_3554, Oant_0557, MetaCyc_GJIT_563_MONOMER, Oant_0810, Oant_0812, MetaCyc_GJIT_817_MONOMER, MetaCyc_GJIT_819_MONOMER, Oant_3467, Oant_3466, Oant_3472, MetaCyc_GJIT_4568_MONOMER, Oant_3471, Oant_0197, MetaCyc_GJIT_1663_MONOMER, MetaCyc_GJIT_404_MONOMER, MetaCyc_GJIT_4160_MONOMER, MetaCyc_GJIT_1023_MONOMER, MetaCyc_GJIT_2178_MONOMER